# Taurine and hypotaurine metabolism - Acetobacter pasteurianus IFO 3283-01-42C
KEGG pathway apw00430
Organism: Acetobacter pasteurianus IFO 3283-01-42C (Prokaryotes > Bacteria > Alphaproteobacteria > Acetobacter)
Derived from the reference map by orthology, which does not show that the pathway is active here.
Class: Metabolism > Metabolism of other amino acids

## Phosphate acetyltransferase-acetate kinase pathway, acetyl-CoA => acetate (module M00579, complete in this genome)
(1) Acetyl-CoA <=> Acetyl phosphate. Acetyl-CoA + Orthophosphate <=> CoA + Acetyl phosphate (R00230, EC 2.3.1.8). Catalysed by phosphate acetyltransferase: APA42C_14710.
(2) Acetyl phosphate <=> Acetate. ATP + Acetate <=> ADP + Acetyl phosphate (R00315, EC 2.7.2.1). Catalysed by acetate kinase: APA42C_14700.

## Further reactions
Taurine => 5-L-Glutamyl-taurine. (5-L-Glutamyl)-peptide + Taurine <=> Peptide + 5-L-Glutamyl-taurine (R01687, EC 2.3.2.2). Catalysed by gamma-glutamyltranspeptidase / glutathione hydrolase: APA42C_00430, APA42C_02770.
Taurine => Aminoacetaldehyde + Sulfite. Taurine + 2-Oxoglutarate + Oxygen <=> Sulfite + Aminoacetaldehyde + Succinate + CO2 (R05320, EC 1.14.11.17). Catalysed by taurine dioxygenase: APA42C_13710.

## Modules complete in this genome
Phosphate acetyltransferase-acetate kinase pathway, acetyl-CoA => acetate (M00579)
